Glyoxylate and dicarboxylate metabolism in Staphylococcus aureus subsp aureus 120
Subsystem of AGORA2 Staphylococcus aureus subsp aureus 120, a genome-scale metabolic model of Staphylococcus aureus subsp aureus 120, version 2.01. It holds 7 reactions and 9 genes.

reaction | equation | compartment | EC | gene rule | PMID
Formate Dehydrogenase | Formate + Nicotinamide adenine dinucleotide -> Carbon dioxide + Nicotinamide adenine dinucleotide - reduced | cytosol | 1.2.1.2 | B703_RS0101525 or B703_RS0108230 or B703_RS0101370 | -
Glycoaldehyde:CO2 ligase | Carbon dioxide + glycolaldehyde -> proton + 3-hydroxypyruvate | cytosol | 4.1.1.40 | - | -
glu-L[c]:ferredoxin oxidoreductase (transaminating) | Oxidized ferredoxin + 2 L-glutamate <-> 2-Oxoglutarate + Reduced ferredoxin + L-glutamine | cytosol | 1.4.7.1 | B703_RS0110975 | -
Glyoxylate Oxidase | glyoxylate + Water + Nicotinamide adenine dinucleotide -> 2 proton + Nicotinamide adenine dinucleotide - reduced + oxalate(2-) | cytosol | - | B703_RS0113760 or B703_RS0104075 | -
Glycolate dehydrogenase (NAD) | glyoxylate + proton + Nicotinamide adenine dinucleotide - reduced -> glycolate + Nicotinamide adenine dinucleotide | cytosol | 1.1.1.26 | (B703_RS0101500 or B703_RS0105755) and (B703_RS0101500 or B703_RS0105755) | -
Glycolate Dehydrogenase (NADP) | glyoxylate + proton + Nicotinamide adenine dinucleotide phosphate - reduced -> glycolate + Nicotinamide adenine dinucleotide phosphate | cytosol | 1.1.1.79 | (B703_RS0101500 or B703_RS0105755) and (B703_RS0105755 or B703_RS0101500) | -
Phosphoglycolate Phosphatase | 2-phosphonatoglycolate(3-) + Water -> glycolate + hydrogenphosphate | cytosol | 3.1.3.18 | B703_RS0101580 | -